One subsystem of Lactobacillus plantarum strain Nizo2484 (Tjmoutinho/Lactobacillus), a genome-scale metabolic model of Lactiplantibacillus plantarum: 6 reactions and 1 gene.
The model file names no subsystems; reactions are grouped by the subsystem or pathway that their identifiers have in BiGG, VMH, KEGG or MetaCyc, so a group may be only a fragment of its pathway.

- 4-Coumaroyl-CoA + Pelargonin <-> CoA + Pelargonidin 3-O-beta-D-glucoside 5-O-(6-coumaroyl-beta-D-glucoside) in the cytosol. hydroxycinnamoyl-CoA:anthocyanidin 3,5-diglucoside 5-O-glucoside-6'''-O-hydroxycinnamoyltransferase (EC 2.3.1.153), encoded by 1590_._203_._peg_._3346.
- Caffeoyl-CoA + Cyanin <-> CoA + Cyanidin 3-glucoside 5-caffeoylglucoside in the cytosol. hydroxycinnamoyl-CoA:anthocyanidin 3,5-diglucoside 5-O-glucoside-6'''-O-hydroxycinnamoyltransferase (EC 2.3.1.153), encoded by 1590_._203_._peg_._3346.
- Caffeoyl-CoA + Delphin <-> CoA + Delphinidin 3-glucoside 5-caffoyl-glucoside in the cytosol. hydroxycinnamoyl-CoA:anthocyanidin 3,5-diglucoside 5-O-glucoside-6'''-O-hydroxycinnamoyltransferase (EC 2.3.1.153), encoded by 1590_._203_._peg_._3346.
- 4-Coumaroyl-CoA + Delphin <-> CoA + Delphinidin 3-O-beta-D-glucoside 5-O-(6-coumaroyl-beta-D-glucoside) in the cytosol. hydroxycinnamoyl-CoA:anthocyanidin 3,5-diglucoside 5-O-glucoside-6'''-O-hydroxycinnamoyltransferase (EC 2.3.1.153), encoded by 1590_._203_._peg_._3346.
- Caffeoyl-CoA + Pelargonin <-> CoA + Pelargonidin 3-glucoside 5-caffeoylglucoside in the cytosol. hydroxycinnamoyl-CoA:anthocyanidin 3,5-diglucoside 5-O-glucoside-6'''-O-hydroxycinnamoyltransferase (EC 2.3.1.153), encoded by 1590_._203_._peg_._3346.
- 4-Coumaroyl-CoA + Cyanin <-> CoA + Cyanidin 3-O-beta-D-glucoside 5-O-(6-coumaroyl-beta-D-glucoside) in the cytosol. hydroxycinnamoyl-CoA:anthocyanidin 3,5-diglucoside 5-O-glucoside-6'''-O-hydroxycinnamoyltransferase (EC 2.3.1.153), encoded by 1590_._203_._peg_._3346.

Subsystem: Anthocyanin biosynthesis